# Fructose and mannose metabolism - Streptococcus gallolyticus subsp. gallolyticus ATCC BAA-2069
KEGG pathway sgg00051
Organism: Streptococcus gallolyticus subsp. gallolyticus ATCC BAA-2069 (Prokaryotes > Bacteria > Bacilli > Streptococcus)
The steps and any description are KEGG's general ones. This genome's genes are matched to them by orthology.
Only part of this genome's gene assignments is listed here.
Class: Metabolism > Carbohydrate metabolism

Reactions:
D-Fructose 6-phosphate <=> D-Mannose 6-phosphate. D-Mannose 6-phosphate <=> D-Fructose 6-phosphate (R00772, EC 5.3.1.8). Catalysed by mannose-6-phosphate isomerase: manA (SGGBAA2069_c01760).
D-Fructose => D-Fructose 6-phosphate. ATP + D-Fructose <=> ADP + D-Fructose 6-phosphate (R00760, EC 2.7.1.4). Catalysed by fructokinase: scrK (SGGBAA2069_c18450).
D-Fructose 6-phosphate => D-Fructose 1,6-bisphosphate. ATP + D-Fructose 6-phosphate <=> ADP + D-Fructose 1,6-bisphosphate (R00756, EC 2.7.1.11). Catalysed by 6-phosphofructokinase 1: pfkA (SGGBAA2069_c09640).
D-Glyceraldehyde 3-phosphate <=> Glycerone phosphate (R01015, EC 5.3.1.1). Catalysed by triosephosphate isomerase (TIM): tpiA (SGGBAA2069_c15320).
D-Fructose 1-phosphate => D-Fructose 1,6-bisphosphate. ATP + D-Fructose 1-phosphate <=> ADP + D-Fructose 1,6-bisphosphate (R13203, EC 2.7.1.56). Catalysed by 1-phosphofructokinase: fruB (SGGBAA2069_c13070).
D-Fructose => D-Fructose 1-phosphate. Protein N(pi)-phospho-L-histidine + D-Fructose <=> Protein histidine + D-Fructose 1-phosphate (R03232, EC 2.7.1.202). Catalysed by fructose PTS system EIIA component: pts1 (SGGBAA2069_c03870), fptA (SGGBAA2069_c09330); fructose PTS system EIIB component: SGGBAA2069_c03880, frwB (SGGBAA2069_c09340); fructose PTS system EIIBC or EIIC component: fptC (SGGBAA2069_c09350).
D-Mannose => D-Mannose 6-phosphate. Protein N(pi)-phospho-L-histidine + D-Mannose <=> Protein histidine + D-Mannose 6-phosphate (R02630, EC 2.7.1.191). Catalysed by mannose PTS system EIIAB component: manL (SGGBAA2069_c03390); mannose PTS system EIIC component: manM (SGGBAA2069_c03380); mannose PTS system EIID component: manN (SGGBAA2069_c03370).
Fructan => D-Fructose. Fructan(n+1) + H2O <=> D-Fructose + Fructan(n) (R00879, EC 3.2.1.80). Catalysed by fructan beta-fructosidase: fruA (SGGBAA2069_c01280).
D-Allose 6-phosphate <=> D-Allulose 6-phosphate (R09030, EC 5.3.1.6). Catalysed by ribose 5-phosphate isomerase B: rpiB (SGGBAA2069_c19340).
D-Allulose 6-phosphate <=> D-Fructose 6-phosphate (R09031, EC 5.1.3.-). Catalysed by D-allulose-6-phosphate 3-epimerase: alsE (SGGBAA2069_c03900).
D-Mannitol 1-phosphate <=> D-Fructose 6-phosphate. D-Mannitol 1-phosphate + NAD+ <=> D-Fructose 6-phosphate + NADH + H+ (R00758, EC 1.1.1.17). Catalysed by mannitol-1-phosphate 5-dehydrogenase: mtlD (SGGBAA2069_c09710).
Mannitol => D-Mannitol 1-phosphate. Protein N(pi)-phospho-L-histidine + Mannitol <=> Protein histidine + D-Mannitol 1-phosphate (R02704, EC 2.7.1.197). Catalysed by mannitol PTS system EIIA component: mtlF (SGGBAA2069_c09700); mannitol PTS system EIICBA or EIICB component: mtlA (SGGBAA2069_c09680).
